Pathway: DNA replication - Rickettsia rickettsii Morgan
KEGG pathway rrm03030
Organism: Rickettsia rickettsii Morgan (Prokaryotes > Bacteria > Alphaproteobacteria > Rickettsia)
Projected from a reference pathway through KEGG orthologs, so not all of it need apply to this organism.
Class: Genetic Information Processing > Replication and repair

[Genes]
* RRM_05725: NAD-dependent DNA ligase LigA [K01972; EC 6.5.1.2]
* RRM_04265: replicative DNA helicase [K02314; EC 5.6.2.3]
* RRM_06825: DNA primase [K02316; EC 2.7.7.101]
* RRM_06190: DNA polymerase III subunit alpha [K02337; EC 2.7.7.7]
* RRM_03140: DNA polymerase III subunit beta [K02338; EC 2.7.7.7]
* RRM_06935: DNA polymerase III subunit chi [K02339; EC 2.7.7.7]
* RRM_01345: DNA polymerase III subunit delta [K02340; EC 2.7.7.7]
* RRM_01210: DNA polymerase III subunit delta' [K02341; EC 2.7.7.7]
* RRM_05780: DNA polymerase III subunit epsilon [K02342; EC 2.7.7.7]
* RRM_06855: DNA polymerase III subunit gamma/tau [K02343; EC 2.7.7.7]
* RRM_06670: single-strand DNA-binding protein [K03111]
* rnhA (RRM_05760): ribonuclease H [K03469; EC 3.1.26.4]
* RRM_01460: ribonuclease HII [K03470; EC 3.1.26.4]
